Pentose phosphate pathway in Bacillus subtilis subsp spizizenii TU B 10
Subsystem of AGORA2 Bacillus subtilis subsp spizizenii TU B 10, a genome-scale metabolic model of Bacillus subtilis subsp spizizenii TU B 10, version 2.01. It holds 27 reactions and 21 genes.

- ATP + 2-deoxy-D-ribose => 2-deoxy-D-ribose 5-phosphate(2-) + ADP + H+ in the cytosol. Deoxyribokinase (EC 2.7.1.15), encoded by rbsK. Rhea 30874; KEGG R02750; MetaNetX MNXR97781.
- 2-deoxy-D-ribose 5-phosphate(2-) <=> Acetaldehyde + Glyceraldehyde 3-phosphate in the cytosol. 2-Deoxy-D-ribose-5-phosphate acetaldehyde-lyase (EC 4.1.2.4), encoded by deoC. MetaNetX MNXR50871.
- 2-Dehydro-3-deoxy-D-gluconate 6-phosphate <=> Glyceraldehyde 3-phosphate + Pyruvate in the cytosol. 2-dehydro-3-deoxy-D-gluconate-6-phosphate (EC 4.1.2.14), encoded by eda and eda. MetaNetX MNXR55318.
- Glyceraldehyde 3-phosphate + Sedoheptulose 7-phosphate <=> D-Erythrose 4-phosphate + D-Fructose 6-phosphate in the cytosol. Transaldolase (EC 2.2.1.2), encoded by fsa. KEGG R01827; MetaNetX MNXR104715.
- Sedoheptulose 1,7-bisphosphate <=> Dihydroxyacetone phosphate + D-Erythrose 4-phosphate in the cytosol. Sedoheptulose 1,7-bisphosphate D-glyceraldehyde-3-phosphate-lyase (EC 4.1.2.13), encoded by GYO_RS41045. MetaNetX MNXR2186.
- D-Erythrose 4-phosphate + D-xylulose 5-phosphate(2-) <=> D-Fructose 6-phosphate + Glyceraldehyde 3-phosphate in the cytosol. Transketolase (EC 2.2.1.1), encoded by tkt. KEGG R01830; MetaNetX MNXR104869.
- alpha-D-Ribose 5-phosphate + D-xylulose 5-phosphate(2-) <=> Glyceraldehyde 3-phosphate + Sedoheptulose 7-phosphate in the cytosol. Transketolase (EC 2.2.1.1), encoded by tkt. MetaNetX MNXR104868.
- ATP + Sedoheptulose 7-phosphate => ADP + H+ + Sedoheptulose 1,7-bisphosphate in the cytosol. ATPSedoheptulose 7-phosphate 1-phosphotransferase (EC 2.7.1.11), encoded by pfkA. MetaNetX MNXR4174.
- 2-Deoxy-D-ribose 1-phosphate <=> 2-deoxy-D-ribose 5-phosphate(2-) in the cytosol. 2-Deoxy-D-Ribose 1-Phosphate 1, 5-Phosphomutase Ec:5.4.2.7, encoded by deoB. MetaNetX MNXR4396.
- beta-D-glucose 6-phosphate + NADP+ <=> 6-phospho-D-glucono-1,5-lactone + H+ + NADPH in the cytosol. beta-D-Glucose-6-phosphateNADP+ 1-oxoreductase (EC 1.1.1.49), encoded by zwf. MetaNetX MNXR2456.
- 6-phospho-D-glucono-1,5-lactone + H2O => 6-Phospho-D-gluconate + H+ in the cytosol. 6-Phosphogluconolactonase (EC 3.1.1.31), encoded by pgl. Rhea 12559; KEGG R02035; MetaNetX MNXR102539.
- 6-Phospho-D-gluconate + NADP+ => CO2 + NADPH + D-ribulose 5-phosphate(2-) in the cytosol. Phosphogluconate Dehydrogenase (EC 1.1.1.351, 1.1.1.44), encoded by gnd or gnd or gnd. Rhea 10119; KEGG R01528; MetaNetX MNXR100389.
- D-ribulose 5-phosphate(2-) <=> D-xylulose 5-phosphate(2-) in the cytosol. Ribulose 5-Phosphate 3-Epimerase (EC 5.1.3.1), encoded by rpe. KEGG R01529; MetaNetX MNXR104083.
- alpha-D-Ribose 5-phosphate <=> D-ribulose 5-phosphate(2-) in the cytosol. Ribose-5-Phosphate Isomerase (EC 5.3.1.6), encoded by rpiB. MetaNetX MNXR104084.
- 6-Phospho-D-gluconate + NAD+ => CO2 + NADH + D-ribulose 5-phosphate(2-) in the cytosol. phosphogluconate dehydrogenase, NAD-dependent, encoded by gnd or gnd or gnd. MetaNetX MNXR22552.
- D-Glucose 6-phosphate + NADP+ => 6-phospho-D-glucono-1,5-lactone + H+ + NADPH in the cytosol. glucose 6-phosphate dehydrogenase, encoded by zwf.
- beta D-glucose + NAD+ <=> Gluconolactone + H+ + NADH in the cytosol. beta-D-Glucose:NAD+ 1-oxoreductase (EC 1.1.1.47), encoded by gdh or GYO_RS23970. MetaNetX MNXR14840.
- Gluconolactone + H2O <=> D-gluconate + H+ in the cytosol. D-Glucono-1,5-lactone lactonohydrolase (EC 3.1.1.17), encoded by GYO_RS38860. MetaNetX MNXR5689.
- ATP + D-gluconate => 6-Phospho-D-gluconate + ADP + H+ in the cytosol. gluconokinase (EC 2.7.1.12), encoded by gntK. Rhea 19436; KEGG R01737; MetaNetX MNXR100390.
- beta D-glucose + NADP+ <=> Gluconolactone + H+ + NADPH in the cytosol. beta-D-Glucose:NADP+ 1-oxoreductase (EC 1.1.1.47), encoded by gdh or GYO_RS23970. MetaNetX MNXR6068.
- alpha-D-Ribose 1-phosphate <=> alpha-D-Ribose 5-phosphate in the cytosol. Phosphopentomutase (EC 5.4.2.-, 5.4.2.2, 5.4.2.7), encoded by deoB. MetaNetX MNXR103115.
- ATP + alpha-D-Ribose 5-phosphate <=> AMP + H+ + 5-Phospho-alpha-D-ribose 1-diphosphate in the cytosol. Phosphoribosylpyrophosphate Synthetase (EC 2.7.6.1), encoded by GYO_RS21875. MetaNetX MNXR103215.
- ATP + D-ribose => ADP + H+ + alpha-D-Ribose 5-phosphate in the cytosol. Ribokinase (EC 2.7.1.15), encoded by rbsK. MetaNetX MNXR103431.
- ATP + D-ribulose => ADP + H+ + D-ribulose 5-phosphate(2-) in the cytosol. D-Ribulokinase (EC 2.7.1.47), encoded by araB.
- ATP + L-Ribulose => ADP + H+ + L-Ribulose 5-phosphate in the cytosol. L-ribulokinase (L-ribulose) (EC 2.7.1.16), encoded by araB. MetaNetX MNXR5448.
- NAD+ + xylitol <=> H+ + NADH + D-xylulose in the cytosol. Xylitol Dehydrogenase (D-Xyulose-Forming) (EC 1.1.1.9), encoded by GYO_RS40295. MetaNetX MNXR84426.
- ATP + D-xylulose => ADP + H+ + D-xylulose 5-phosphate(2-) in the cytosol. Xylulokinase (EC 2.7.1.17), encoded by xylB. KEGG R01639; MetaNetX MNXR105255.

Genes: rbsK, deoC, eda, GYO_RS41045, GYO_RS38860, zwf, gnd, gntK, gdh, GYO_RS23970, pfkA, pgl, deoB, GYO_RS21875, araB, rpe, rpiB, fsa, tkt, xylB, GYO_RS40295